One subsystem of Lactobacillus brevis (jmcamza/biotech-strains-gems), a genome-scale metabolic model of Levilactobacillus brevis: 10 reactions and 2 genes.
The model file names no subsystems; reactions are grouped by the subsystem or pathway that their identifiers have in BiGG, VMH, KEGG or MetaCyc, so a group may be only a fragment of its pathway.

1. 3-deoxy-D-arabino-heptulosonate 7-phosphate synthetase, EC 2.5.1.54
   D-Erythrose 4-phosphate + H2O + Phosphoenolpyruvate => 2-Dehydro-3-deoxy-D-arabino-heptonate 7-phosphate + Phosphate  (cytosol)

2. 3-dehydroquinate synthase, EC 4.2.3.4
   2-Dehydro-3-deoxy-D-arabino-heptonate 7-phosphate => 3-Dehydroquinate + Phosphate  (cytosol)

3. 3-dehydroquinate dehydratase, irreversible, EC 4.2.1.10
   3-Dehydroquinate => 3-Dehydroshikimate + H2O  (cytosol)

4. Shikimate dehydrogenase, EC 1.1.1.282
   3-Dehydroshikimate + H+ + NADPH <=> NADP+ + Shikimate  (cytosol)
   Genes: WP_065201656.1

5. Shikimate kinase, EC 2.7.1.71
   ATP + Shikimate => ADP + H+ + Shikimate 5-phosphate  (cytosol)

6. 3-phosphoshikimate 1-carboxyvinyltransferase, EC 2.5.1.19
   Phosphoenolpyruvate + Shikimate 5-phosphate <=> 5-O-(1-Carboxyvinyl)-3-phosphoshikimate + Phosphate  (cytosol)

7. Chorismate synthase, EC 4.2.3.5
   5-O-(1-Carboxyvinyl)-3-phosphoshikimate => Chorismate + Phosphate  (cytosol)

8. Phenylalanine transaminase, EC 2.6.1.9
   2-Oxoglutarate + L-Phenylalanine <=> L-Glutamate + Phenylpyruvate  (cytosol)
   Genes: WP_065201695.1

9. Tyrosine transaminase, EC 2.6.1.1, 2.6.1.5, 2.6.1.57
   2-Oxoglutarate + L-Tyrosine <=> 3-(4-Hydroxyphenyl)pyruvate + L-Glutamate  (cytosol)
   Genes: WP_065201695.1

10. Indolepyruvate ferredoxin oxidoreductase (phenylpyvurate)
   CoA + Phenylpyruvate + Ferredoxin (oxidized form 4:2) <=> CO2 + H+ + Phenylacetyl-CoA + Ferredoxin (reduced form 4:2)  (cytosol)

Genes: WP_065201695.1, WP_065201656.1

Subsystem: Tyrosine, Tryptophan, and Phenylalanine Metabolism